Pyrimidine metabolism in Mycoplasmoides pneumoniae M129
Subsystem of KBase model GCF_000027345.1, a genome-scale metabolic model of Mycoplasmoides pneumoniae M129. It holds 30 reactions and 17 genes.
The model file names no subsystems; reactions are grouped by the subsystem or pathway that their identifiers have in BiGG, VMH, KEGG or MetaCyc, so a group may be only a fragment of its pathway.

reaction | equation | compartment | EC | gene rule | PMID
rxn00364_c0: ATP:CMP phosphotransferase | ATP + CMP + H+ ⇌ ADP + CDP | cytosol | 2.7.4.14, 2.7.4.25 | MPN476 | -
rxn06076_c0: 2'-Deoxycytidine diphosphate:oxidized-thioredoxin 2'-oxidoreductase | CDP + trdrd → H2O + dCDP + trdox | cytosol | 1.17.4.1 | MPN324 and MPN323 and MPN322 | -
rxn01219_c0: ATP:dCMP phosphotransferase | ATP + H+ + dCMP ⇌ ADP + dCDP | cytosol | 2.7.4.14, 2.7.4.25 | MPN476 | -
rxn05289_c0: NADPH:oxidized-thioredoxin oxidoreductase | NADPH + H+ + trdox ⇌ NADP + trdrd | cytosol | 1.6.4.5, 1.8.1.9 | MPN240 | -
rxn06075_c0: 2'-Deoxyuridine 5'-diphosphate:oxidized-thioredoxin 2'-oxidoreductase | UDP + trdrd → H2O + dUDP + trdox | cytosol | 1.17.4.1 | MPN322 and MPN323 and MPN324 | -
rxn00707_c0: ITP:cytidine 5'-phosphotransferase | ITP + Cytidine ⇌ CMP + H+ + IDP | cytosol | 2.7.1.48 | MPN476 | -
rxn00715_c0: ITP:uridine 5'-phosphotransferase | ITP + Uridine ⇌ H+ + IDP + UMP | cytosol | 2.7.1.48 | MPN561 | -
rxn00713_c0: GTP:uridine 5'-phosphotransferase | GTP + Uridine ⇌ GDP + H+ + UMP | cytosol | 2.7.1.48 | MPN561 | -
rxn00709_c0: ATP:uridine 5'-phosphotransferase | ATP + Uridine ⇌ ADP + H+ + UMP | cytosol | 2.7.1.48 | MPN561 | -
rxn00369_c0: GTP:cytidine 5'-phosphotransferase | GTP + Cytidine ⇌ GDP + CMP + H+ | cytosol | 2.7.1.-, 2.7.1.48 | MPN561 | -
rxn00365_c0: ATP:cytidine 5'-phosphotransferase | ATP + Cytidine ⇌ ADP + CMP + H+ | cytosol | 2.7.1.-, 2.7.1.213, 2.7.1.48 | MPN561 | -
rxn00368_c0: UTP:cytidine 5'-phosphotransferase | UTP + Cytidine ⇌ UDP + CMP + H+ | cytosol | 2.7.1.48 | MPN561 | -
rxn01143_c0: ATP:thymidine 5'-phosphotransferase | ATP + Thymidine ⇌ ADP + H+ + dTMP | cytosol | 2.7.1.21 | MPN044a and MPN044 | -
rxn01513_c0: ATP:dTMP phosphotransferase | ATP + H+ + dTMP ⇌ ADP + dTDP | cytosol | 2.7.4.12, 2.7.4.13, 2.7.4.9 | MPN006 | -
rxn01800_c0: Deoxycytidine aminohydrolase | H2O + H+ + Deoxycytidine → NH3 + Deoxyuridine | cytosol | 3.5.4.14, 3.5.4.5 | MPN065 | -
rxn01518_c0: ATP:deoxyuridine 5'-phosphotransferase | ATP + Deoxyuridine ⇌ ADP + H+ + dUMP | cytosol | 2.7.1.21 | MPN044a and MPN044 | -
rxn01520_c0: 5,10-Methylenetetrahydrofolate:dUMP C-methyltransferase | 5-10-Methylenetetrahydrofolate + dUMP → dTMP + Dihydrofolate | cytosol | 2.1.1.45 | MPN320 | -
rxn05059_c0: dCTP aminohydrolase (dUMP-forming) | PPi + NH3 + H+ + dUMP → 2 H2O + dCTP | cytosol | 3.5.4.30 | - | -
rxn01799_c0: deoxyuridine:orthophosphate 2-deoxy-D-ribosyltransferase | Phosphate + Deoxyuridine ⇌ Uracil + deoxyribose-1-phosphate | cytosol | 2.4.2.1, 2.4.2.23, 2.4.2.3 | MPN062 or MPN064 | -
rxn00776_c0: uracil hydro-lyase (adding D-ribose 5-phosphate;pseudouridine-5'-phosphate-forming) | Uracil + ribose-5-phosphate → H2O + Pseudouridine 5'-phosphate | cytosol | 3.2.-.-, 4.2.1.70 | MPN196 or (MPN548 and MPN292) | -
rxn00711_c0: UMP:diphosphate phospho-alpha-D-ribosyltransferase | Uracil + PRPP → PPi + H+ + UMP | cytosol | 2.4.2.9 | MPN033 | -
rxn01366_c0: Uridine:phosphate alpha-D-ribosyltransferase | Phosphate + Uridine ⇌ Uracil + Ribose 1-phosphate | cytosol | 2.4.2.2, 2.4.2.3 | MPN064 | -
rxn01648_c0: Cytidine:orthophosphate alpha-D-ribosyltransferase | Phosphate + Cytidine ⇌ Cytosine + Ribose 1-phosphate | cytosol | 2.4.2.2 | MPN064 | -
rxn01368_c0: Cytidine aminohydrolase | H2O + H+ + Cytidine ⇌ NH3 + Uridine | cytosol | 3.5.4.5 | MPN065 | -
rxn00367_c0: CTP diphosphohydrolase (diphosphate-forming) | PPi + CMP + 2 H+ → H2O + CTP | cytosol | 3.6.1.-, 3.6.1.65, 3.6.1.8 | - | -
rxn01018_c0: Carbamoyl-phosphate:L-aspartate carbamoyltransferase | L-Aspartate + Carbamoylphosphate → Phosphate + H+ + N-Carbamoyl-L-aspartate | cytosol | 2.1.3.2 | - | -
rxn01465_c0: (S)-Dihydroorotate amidohydrolase | H+ + N-Carbamoyl-L-aspartate → H2O + S-Dihydroorotate | cytosol | 3.5.2.3 | - | -
rxn01360_c0: (S)-dihydroorotate:fumarate oxidoreductase | O2 + S-Dihydroorotate → H2O2 + Orotate | cytosol | 1.3.3.1, 1.3.98.1 | - | -
rxn01362_c0: Orotidine-5'-phosphate:diphosphate phospho-alpha-D-ribosyl-transferase | PRPP + Orotate → PPi + H+ + Orotidylic acid | cytosol | 2.4.2.10 | - | -
rxn00710_c0: orotidine-5'-phosphate carboxy-lyase (UMP-forming) | H+ + Orotidylic acid → CO2 + UMP | cytosol | 4.1.1.23 | - | -